Toluene degradation in an organism or community that the file does not name
Subsystem of S99_minglc_871_04-11-2021 (andreas-wagner-uzh/community-assembly-2022), a genome-scale metabolic model of an organism or community that the file does not name. It holds 3 reactions.
The model file names no subsystems; reactions are grouped by the subsystem or pathway that their identifiers have in BiGG, VMH, KEGG or MetaCyc, so a group may be only a fragment of its pathway.

- NAD + Phenylcarbinol ⇌ NADH + H+ + Benzaldehyde in the cytosol. Benzyl alcohol:NAD+ oxidoreductase, no gene assigned.
- NADP + 3-Hydroxybenzyl alcohol → NADPH + H+ + 3-Hydroxybenzaldehyde in the cytosol. 3-Hydroxybenzyl-alcohol:NADP+ oxidoreductase, no gene assigned.
- NADPH + O2 + H+ + m-Cresol → H2O + NADP + 3-Methylcatechol in the cytosol. 3-Cresol,NADPH:oxogen oxidoreductase (2-hydroxylating), no gene assigned.